Tropheryma_whipplei_TW08/27_SEED_model (emmamglass/reconstructor): superpathway of chorismate metabolism
Organism: Tropheryma whipplei TW08/27
3 reactions and 1 gene.
The model file names no subsystems; reactions are grouped by the subsystem or pathway that their identifiers have in BiGG, VMH, KEGG or MetaCyc, so a group may be only a fragment of its pathway.

reaction | equation | compartment | EC | gene rule | PMID
rxn00299_c0: GTP 7,8-8,9-dihydrolase | H2O + GTP -> Formate + H+ + 7,8-Dihydroneopterin 3'-triphosphate | cytosol_0 | 3.5.4.16 | fig|218496.4.peg.232 | -
rxn08333_c0: 1,4-dihydroxy-2-naphthoate octaprenyltransferase | Farnesylfarnesylgeraniol + 1-4-Dihydroxy-2-naphthoate -> 2-Demethylmenaquinol 8 + CO2 + PPi | cytosol_0 | 2.5.1.74 | unknown gene | -
rxn08130_c0: S-adenosylmethione:2-demthylmenaquinole methyltransferase (menaquinone 8) | 2-Demethylmenaquinol 8 + S-Adenosyl-L-methionine -> S-Adenosyl-homocysteine + H+ + Menaquinol 8 | cytosol_0 | 2.1.1.163 | unknown gene | -